A KEGG organism pathway
Organism: Paenibacillus mucilaginosus 3016 (Prokaryotes > Bacteria > Bacilli > Paenibacillus) (part 1 of 2)
Projected from a reference pathway through KEGG orthologs, so not all of it need apply to this organism.

## Reaction sequence 1
(1) beta-D-Glucose 6-phosphate <=> D-Glucono-1,5-lactone 6-phosphate. beta-D-Glucose 6-phosphate + NADP+ <=> D-Glucono-1,5-lactone 6-phosphate + NADPH + H+ (R02736, EC 1.1.1.363, 1.1.1.49). Catalysed by glucose-6-phosphate 1-dehydrogenase: PM3016_965. Alternatively: beta-D-Glucose 6-phosphate + NAD+ <=> D-Glucono-1,5-lactone 6-phosphate + NADH + H+ (R10907, EC 1.1.1.363). Catalysed by glucose-6-phosphate 1-dehydrogenase: PM3016_965.
(2) D-Glucono-1,5-lactone 6-phosphate <=> 6-Phospho-D-gluconate. D-Glucono-1,5-lactone 6-phosphate + H2O <=> 6-Phospho-D-gluconate (R02035, EC 3.1.1.31). Catalysed by 6-phosphogluconolactonase: PM3016_519, PM3016_6746.
(3) 6-Phospho-D-gluconate <=> D-Ribulose 5-phosphate. 6-Phospho-D-gluconate + NADP+ <=> D-Ribulose 5-phosphate + CO2 + NADPH + H+ (R01528, EC 1.1.1.44). Catalysed by 6-phosphogluconate dehydrogenase: PM3016_5312, PM3016_714. Alternatively: 6-Phospho-D-gluconate + NAD+ <=> D-Ribulose 5-phosphate + CO2 + NADH + H+ (R10221, EC 1.1.1.343). Catalysed by 6-phosphogluconate dehydrogenase: PM3016_5312, PM3016_714.
(4) D-Ribulose 5-phosphate <=> D-Xylulose 5-phosphate (R01529, EC 5.1.3.1). Catalysed by ribulose-phosphate 3-epimerase: PM3016_5239.
(5) From the product of step 3: D-Ribulose 5-phosphate <=> D-Ribose 5-phosphate. D-Ribose 5-phosphate <=> D-Ribulose 5-phosphate (R01056, EC 5.3.1.6). Catalysed by ribose 5-phosphate isomerase A: PM3016_3602; ribose 5-phosphate isomerase B: PM3016_39.
(6) D-Ribose 5-phosphate + D-Xylulose 5-phosphate <=> Sedoheptulose 7-phosphate + D-Glyceraldehyde 3-phosphate. Sedoheptulose 7-phosphate + D-Glyceraldehyde 3-phosphate <=> D-Ribose 5-phosphate + D-Xylulose 5-phosphate (R01641, EC 2.2.1.1). Catalysed by transketolase: PM3016_2230, PM3016_2231, PM3016_3347, PM3016_3348, PM3016_4191, PM3016_4192, PM3016_4335, PM3016_4336, PM3016_5684, PM3016_579.
(7) Sedoheptulose 7-phosphate + D-Glyceraldehyde 3-phosphate <=> D-Erythrose 4-phosphate + D-Fructose 6-phosphate (R08575, EC 2.2.1.2). Catalysed by transaldolase: PM3016_1917, PM3016_5683.
(8) D-Erythrose 4-phosphate + D-Xylulose 5-phosphate <=> D-Fructose 6-phosphate + D-Glyceraldehyde 3-phosphate. D-Fructose 6-phosphate + D-Glyceraldehyde 3-phosphate <=> D-Erythrose 4-phosphate + D-Xylulose 5-phosphate (R01067, EC 2.2.1.1). Catalysed by transketolase: PM3016_2230, PM3016_2231, PM3016_3347, PM3016_3348, PM3016_4191, PM3016_4192, PM3016_4335, PM3016_4336, PM3016_5684, PM3016_579.
(9) D-Fructose 6-phosphate <=> alpha-D-Glucose 6-phosphate. alpha-D-Glucose 6-phosphate <=> D-Fructose 6-phosphate (R13199, EC 5.3.1.9). Catalysed by glucose-6-phosphate isomerase: PM3016_582.
(10) alpha-D-Glucose 6-phosphate <=> beta-D-Glucose 6-phosphate (R02739, EC 5.3.1.9). Catalysed by glucose-6-phosphate isomerase: PM3016_582.

## Reaction sequence 2
(1) D-Ribulose 5-phosphate + Formaldehyde <=> D-arabino-Hex-3-ulose 6-phosphate (R05338, EC 4.1.2.43). Catalysed by 3-hexulose-6-phosphate synthase: PM3016_7402.
(2) D-arabino-Hex-3-ulose 6-phosphate <=> D-Fructose 6-phosphate (R05339, EC 5.3.1.27). Catalysed by 6-phospho-3-hexuloisomerase: PM3016_7401.
(3) D-Fructose 6-phosphate <=> D-Fructose 1,6-bisphosphate. ATP + D-Fructose 6-phosphate <=> ADP + D-Fructose 1,6-bisphosphate (R00756, EC 2.7.1.11). Catalysed by 6-phosphofructokinase 1: PM3016_1902.
(4) D-Fructose 1,6-bisphosphate <=> D-Glyceraldehyde 3-phosphate. D-Fructose 1,6-bisphosphate <=> Glycerone phosphate + D-Glyceraldehyde 3-phosphate (R01068, EC 4.1.2.13). Catalysed by fructose-bisphosphate aldolase, class II: PM3016_5731, PM3016_7181.

## Reaction sequence 3
(1) Sulfate <=> Adenylyl sulfate. ATP + Sulfate <=> Diphosphate + Adenylyl sulfate (R00529, EC 2.7.7.4). Catalysed by sulfate adenylyltransferase: PM3016_7035.
(2) Adenylyl sulfate <=> 3'-Phosphoadenylyl sulfate. ATP + Adenylyl sulfate <=> ADP + 3'-Phosphoadenylyl sulfate (R00509, EC 2.7.1.25). Catalysed by adenylylsulfate kinase: PM3016_3734.
(3) 3'-Phosphoadenylyl sulfate <=> Sulfite. Thioredoxin + 3'-Phosphoadenylyl sulfate <=> Thioredoxin disulfide + Sulfite + Adenosine 3',5'-bisphosphate (R02021, EC 1.8.4.8). Catalysed by phosphoadenosine phosphosulfate reductase: PM3016_7036.
(4) Sulfite <=> Hydrogen sulfide. Hydrogen sulfide + 3 NADP+ + 3 H2O <=> Sulfite + 3 NADPH + 3 H+ (R00858, EC 1.8.1.2). Catalysed by sulfite reductase (NADPH) flavoprotein alpha-component: PM3016_2054, PM3016_4506; sulfite reductase (NADPH) hemoprotein beta-component: PM3016_4505.

## Reaction sequence 4 (genes listed for only part of it)
(1) Nitrate <=> Nitrite. Reaction R00791 or R00794 or R00796 or R00798. No gene is listed for this step.
(2) Nitrite <=> Ammonia. Ammonia + 3 NAD+ + 2 H2O <=> Nitrite + 3 NADH + 3 H+ (R00787, EC 1.7.1.4). Catalysed by nitrite reductase [NAD(P)H] small subunit: PM3016_1746, PM3016_5610, PM3016_578; nitrite reductase [NAD(P)H] large subunit: PM3016_1745, PM3016_5611, PM3016_577. Alternatively: Ammonia + 3 NADP+ + 2 H2O <=> Nitrite + 3 NADPH + 3 H+ (R00789, EC 1.7.1.4). Catalysed by nitrite reductase [NAD(P)H] small subunit: PM3016_1746, PM3016_5610, PM3016_578; nitrite reductase [NAD(P)H] large subunit: PM3016_1745, PM3016_5611, PM3016_577.

## Reaction sequence 5
(1) Acetyl-CoA <=> Acetyl phosphate. Acetyl-CoA + Orthophosphate <=> CoA + Acetyl phosphate (R00230, EC 2.3.1.8). Catalysed by putative phosphotransacetylase: PM3016_5070.
(2) Acetyl phosphate <=> Acetate. ATP + Acetate <=> ADP + Acetyl phosphate (R00315, EC 2.7.2.1). Catalysed by acetate kinase: PM3016_5386.

## Reaction sequence 6
(1) Phosphoenolpyruvate + CO2 <=> Oxaloacetate. Orthophosphate + Oxaloacetate <=> H2O + Phosphoenolpyruvate + CO2 (R00345, EC 4.1.1.31). Catalysed by phosphoenolpyruvate carboxylase: PM3016_7022.
(2) Oxaloacetate <=> (S)-Malate. (S)-Malate + NAD+ <=> Oxaloacetate + NADH + H+ (R00342, EC 1.1.1.37). Catalysed by malate dehydrogenase: PM3016_1603.

## Reaction sequence 7 (genes listed for only part of it)
(1) CO2 + D-Ribulose 1,5-bisphosphate <=> 3-Phospho-D-glycerate. Reaction R00024. No gene is listed for this step.
(2) 3-Phospho-D-glycerate <=> 3-Phospho-D-glyceroyl phosphate. ATP + 3-Phospho-D-glycerate <=> ADP + 3-Phospho-D-glyceroyl phosphate (R01512, EC 2.7.2.3). Catalysed by phosphoglycerate kinase: PM3016_198.
(3) 3-Phospho-D-glyceroyl phosphate <=> D-Glyceraldehyde 3-phosphate. D-Glyceraldehyde 3-phosphate + Orthophosphate + NAD+ <=> 3-Phospho-D-glyceroyl phosphate + NADH + H+ (R01061, EC 1.2.1.12, 1.2.1.59). Catalysed by glyceraldehyde 3-phosphate dehydrogenase (phosphorylating): PM3016_197, PM3016_2321; glyceraldehyde-3-phosphate dehydrogenase (NAD(P)+) (phosphorylating): PM3016_2702. Alternatively: D-Glyceraldehyde 3-phosphate + Orthophosphate + NADP+ <=> 3-Phospho-D-glyceroyl phosphate + NADPH + H+ (R01063, EC 1.2.1.59). Catalysed by glyceraldehyde-3-phosphate dehydrogenase (NAD(P)+) (phosphorylating): PM3016_2702.
(4) D-Glyceraldehyde 3-phosphate <=> Glycerone phosphate (R01015, EC 5.3.1.1). Catalysed by triosephosphate isomerase (TIM): PM3016_199.
(5) D-Glyceraldehyde 3-phosphate + Glycerone phosphate <=> D-Fructose 1,6-bisphosphate. Reaction R01068 (PM3016_5731, PM3016_7181), as in step 4 of reaction sequence 2.
(6) D-Fructose 1,6-bisphosphate <=> D-Fructose 6-phosphate. D-Fructose 1,6-bisphosphate + H2O <=> D-Fructose 6-phosphate + Orthophosphate (R00762, EC 3.1.3.11). Catalysed by fructose-1,6-bisphosphatase II: PM3016_931.
(7) D-Fructose 6-phosphate + D-Glyceraldehyde 3-phosphate <=> D-Erythrose 4-phosphate + D-Xylulose 5-phosphate. Reaction R01067 (PM3016_2230, PM3016_2231, PM3016_3347, PM3016_3348, PM3016_4191, PM3016_4192, PM3016_4335, PM3016_4336, PM3016_5684, PM3016_579), as in step 8 of reaction sequence 1.
(8) D-Erythrose 4-phosphate + Glycerone phosphate <=> Sedoheptulose 1,7-bisphosphate. Sedoheptulose 1,7-bisphosphate <=> Glycerone phosphate + D-Erythrose 4-phosphate (R01829, EC 4.1.2.13). Catalysed by fructose-bisphosphate aldolase, class II: PM3016_5731, PM3016_7181.
(9) From the product of step 7: D-Erythrose 4-phosphate + D-Fructose 6-phosphate <=> Sedoheptulose 7-phosphate + D-Glyceraldehyde 3-phosphate. Reaction R08575 (PM3016_1917, PM3016_5683), as in step 7 of reaction sequence 1.
(10) From the product of step 8: Sedoheptulose 1,7-bisphosphate <=> Sedoheptulose 7-phosphate. Reaction R01845. No gene is listed for this step.
(11) Sedoheptulose 7-phosphate + D-Glyceraldehyde 3-phosphate <=> D-Ribose 5-phosphate + D-Xylulose 5-phosphate. Reaction R01641 (PM3016_2230, PM3016_2231, PM3016_3347, PM3016_3348, PM3016_4191, PM3016_4192, PM3016_4335, PM3016_4336, PM3016_5684, PM3016_579), as in step 6 of reaction sequence 1.
(12) D-Ribose 5-phosphate <=> D-Ribulose 5-phosphate. Reaction R01056 (PM3016_3602, PM3016_39), as in step 5 of reaction sequence 1.
(13) From the product of step 11: D-Xylulose 5-phosphate <=> D-Ribulose 5-phosphate. Reaction R01529 (PM3016_5239), as in step 4 of reaction sequence 1.
(14) D-Ribulose 5-phosphate <=> D-Ribulose 1,5-bisphosphate. Reaction R01523. No gene is listed for this step.

## Reaction sequence 8 (genes listed for only part of it)
(1) Acetyl-CoA <=> Pyruvate. 2 Reduced ferredoxin + Acetyl-CoA + CO2 + 2 H+ <=> 2 Oxidized ferredoxin + Pyruvate + CoA (R01196, EC 1.2.7.1, 1.2.7.11). Catalysed by pyruvate ferredoxin oxidoreductase alpha subunit: PM3016_3471; pyruvate ferredoxin oxidoreductase gamma subunit: PM3016_3470; 2-oxoglutarate/2-oxoacid ferredoxin oxidoreductase subunit alpha: PM3016_5072; 2-oxoglutarate/2-oxoacid ferredoxin oxidoreductase subunit beta: PM3016_5071.
(2) Pyruvate <=> Phosphoenolpyruvate. ATP + Pyruvate + Orthophosphate <=> AMP + Phosphoenolpyruvate + Diphosphate (R00206, EC 2.7.9.1). Catalysed by pyruvate, orthophosphate dikinase: PM3016_1649.
(3) Phosphoenolpyruvate <=> Oxaloacetate. Reaction R00345 (PM3016_7022), as in step 1 of reaction sequence 6.
(4) Oxaloacetate <=> (S)-Malate. Reaction R00342 (PM3016_1603), as in step 2 of reaction sequence 6.
(5) (S)-Malate <=> Fumarate. (S)-Malate <=> Fumarate + H2O (R01082, EC 4.2.1.2). Catalysed by fumarate hydratase, class I: PM3016_1607; fumarate hydratase, class II: PM3016_3269.
(6) Fumarate <=> Succinate. Quinone + Succinate <=> Hydroquinone + Fumarate (R02164, EC 1.3.5.1). Catalysed by succinate dehydrogenase flavoprotein subunit: PM3016_1153; succinate dehydrogenase iron-sulfur subunit: PM3016_1154; succinate dehydrogenase cytochrome b subunit: PM3016_1152.
(7) Succinate <=> Succinyl-CoA. ATP + Succinate + CoA <=> ADP + Orthophosphate + Succinyl-CoA (R00405, EC 6.2.1.5). Catalysed by succinyl-CoA synthetase alpha subunit: PM3016_5172; succinyl-CoA synthetase beta subunit: PM3016_5173.
(8) Succinyl-CoA <=> 2-Oxoglutarate. 2 Reduced ferredoxin + Succinyl-CoA + CO2 + 2 H+ <=> 2 Oxidized ferredoxin + 2-Oxoglutarate + CoA (R01197, EC 1.2.7.11, 1.2.7.3). Catalysed by 2-oxoglutarate/2-oxoacid ferredoxin oxidoreductase subunit alpha: PM3016_5072; 2-oxoglutarate/2-oxoacid ferredoxin oxidoreductase subunit beta: PM3016_5071.
(9) 2-Oxoglutarate <=> Isocitrate. Isocitrate + NADP+ <=> 2-Oxoglutarate + CO2 + NADPH + H+ (R00267, EC 1.1.1.42). Catalysed by isocitrate dehydrogenase: PM3016_1601.
(10) Isocitrate <=> cis-Aconitate. Reaction R01900. No gene is listed for this step.
(11) cis-Aconitate <=> Citrate. Reaction R01325. No gene is listed for this step.
(12) Citrate <=> (3S)-Citryl-CoA. Reaction R01322. No gene is listed for this step.
(13) (3S)-Citryl-CoA <=> Oxaloacetate + Acetyl-CoA. Reaction R00354. No gene is listed for this step.

## Reaction sequence 9 (genes listed for only part of it)
(1) Glycine <=> L-Serine. 5,10-Methylenetetrahydrofolate + Glycine + H2O <=> Tetrahydrofolate + L-Serine (R00945, EC 2.1.2.1). Catalysed by glycine hydroxymethyltransferase: PM3016_41.
(2) L-Serine <=> Hydroxypyruvate. Reaction R00588. No gene is listed for this step.
(3) Hydroxypyruvate <=> D-Glycerate. D-Glycerate + NAD+ <=> Hydroxypyruvate + NADH + H+ (R01388, EC 1.1.1.29, 1.1.1.81). Catalysed by glycerate dehydrogenase: PM3016_2107, PM3016_518; glyoxylate/hydroxypyruvate/2-ketogluconate reductase: PM3016_3252.
(4) D-Glycerate <=> 2-Phospho-D-glycerate. D-Glycerate + ATP <=> 2-Phospho-D-glycerate + ADP (R08572, EC 2.7.1.165). Catalysed by glycerate 2-kinase: PM3016_2108, PM3016_4297.
(5) 2-Phospho-D-glycerate <=> Phosphoenolpyruvate. 2-Phospho-D-glycerate <=> Phosphoenolpyruvate + H2O (R00658, EC 4.2.1.11). Catalysed by enolase 1/2/3: PM3016_201.
(6) Phosphoenolpyruvate <=> Oxaloacetate. Reaction R00345 (PM3016_7022), as in step 1 of reaction sequence 6.
(7) Oxaloacetate <=> (S)-Malate. Reaction R00342 (PM3016_1603), as in step 2 of reaction sequence 6.
(8) (S)-Malate <=> L-Malyl-CoA. Reaction R01256. No gene is listed for this step.
(9) L-Malyl-CoA <=> Glyoxylate. Reaction R00473. No gene is listed for this step.
(10) Glyoxylate <=> Glycine. Reaction R00588. No gene is listed for this step.

## Reaction sequence 10 (genes listed for only part of it)
(1) D-Gluconic acid <=> 2-Dehydro-3-deoxy-D-gluconate. Reaction R01538. No gene is listed for this step.
(2) 2-Dehydro-3-deoxy-D-gluconate <=> 2-Dehydro-3-deoxy-6-phospho-D-gluconate. ATP + 2-Dehydro-3-deoxy-D-gluconate <=> ADP + 2-Dehydro-3-deoxy-6-phospho-D-gluconate (R01541, EC 2.7.1.45). Catalysed by 2-dehydro-3-deoxygluconokinase: PM3016_505.
(3) 2-Dehydro-3-deoxy-6-phospho-D-gluconate <=> D-Glyceraldehyde 3-phosphate + Pyruvate (R05605, EC 4.1.2.14). Catalysed by 2-dehydro-3-deoxyphosphogluconate aldolase / (4S)-4-hydroxy-2-oxoglutarate aldolase: PM3016_1837, PM3016_4183, PM3016_506.
(4) D-Glyceraldehyde 3-phosphate <=> 3-Phospho-D-glyceroyl phosphate. Reaction R01061 (PM3016_197, PM3016_2321, PM3016_2702), as in step 3 of reaction sequence 7. Alternatively: Reaction R01063 (PM3016_2702), as in step 3 of reaction sequence 7.
(5) 3-Phospho-D-glyceroyl phosphate <=> 3-Phospho-D-glycerate. Reaction R01512 (PM3016_198), as in step 2 of reaction sequence 7.

## Reaction sequence 11 (genes listed for only part of it)
(1) D-Galacturonate <=> D-Tagaturonate (R01983, EC 5.3.1.12). Catalysed by glucuronate isomerase: PM3016_5223.
(2) D-Tagaturonate <=> D-Altronate. Reaction R02555. No gene is listed for this step.
(3) D-Altronate <=> 2-Dehydro-3-deoxy-D-gluconate. D-Altronate <=> 2-Dehydro-3-deoxy-D-gluconate + H2O (R01540, EC 4.2.1.7). Catalysed by altronate dehydratase small subunit: PM3016_1413; altronate dehydratase large subunit: PM3016_1414.
(4) 2-Dehydro-3-deoxy-D-gluconate <=> 2-Dehydro-3-deoxy-6-phospho-D-gluconate. Reaction R01541 (PM3016_505), as in step 2 of reaction sequence 10.
(5) 2-Dehydro-3-deoxy-6-phospho-D-gluconate <=> Pyruvate + D-Glyceraldehyde 3-phosphate. Reaction R05605 (PM3016_1837, PM3016_4183, PM3016_506), as in step 3 of reaction sequence 10.

## Reaction sequence 12 (genes listed for only part of it)
(1) Phosphoenolpyruvate <=> (2R)-O-Phospho-3-sulfolactate. (2R)-O-Phospho-3-sulfolactate <=> Sulfite + Phosphoenolpyruvate (R07476, EC 4.4.1.19). Catalysed by phosphosulfolactate synthase: PM3016_2903.
(2) (2R)-O-Phospho-3-sulfolactate <=> (2R)-3-Sulfolactate. (2R)-O-Phospho-3-sulfolactate + H2O <=> (2R)-3-Sulfolactate + Orthophosphate (R05789, EC 3.1.3.71). Catalysed by 2-phosphosulfolactate phosphatase: PM3016_2902.
(3) (2R)-3-Sulfolactate <=> 3-Sulfopyruvate. (2R)-3-Sulfolactate + NAD+ <=> 3-Sulfopyruvate + NADH + H+ (R07136, EC 1.1.1.37). Catalysed by malate dehydrogenase: PM3016_1603.
(4) 3-Sulfopyruvate <=> Sulfoacetaldehyde. Reaction R05774. No gene is listed for this step.
(5) Sulfoacetaldehyde <=> Coenzyme M. Reaction R09153. No gene is listed for this step.

## Reaction sequence 13 (genes listed for only part of it)
(1) L-Aspartate <=> 4-Phospho-L-aspartate. ATP + L-Aspartate <=> ADP + 4-Phospho-L-aspartate (R00480, EC 2.7.2.4). Catalysed by aspartate kinase: PM3016_2900, PM3016_5098.
(2) 4-Phospho-L-aspartate <=> L-Aspartate 4-semialdehyde. L-Aspartate 4-semialdehyde + Orthophosphate + NADP+ <=> 4-Phospho-L-aspartate + NADPH + H+ (R02291, EC 1.2.1.11). Catalysed by aspartate-semialdehyde dehydrogenase: PM3016_5099.
(3) L-Aspartate 4-semialdehyde <=> L-2,4-Diaminobutanoate. L-Glutamate + L-Aspartate 4-semialdehyde <=> 2-Oxoglutarate + L-2,4-Diaminobutanoate (R06977, EC 2.6.1.76). Catalysed by diaminobutyrate-2-oxoglutarate transaminase: PM3016_4533, PM3016_6650.
(4) L-2,4-Diaminobutanoate <=> N(gamma)-Acetyldiaminobutyrate. Reaction R06978. No gene is listed for this step.
(5) N(gamma)-Acetyldiaminobutyrate <=> Ectoine. Reaction R06979. No gene is listed for this step.

## Further reactions
* Acetyl-CoA <=> Malonyl-CoA. ATP + Acetyl-CoA + HCO3- <=> ADP + Orthophosphate + Malonyl-CoA (R00742, EC 6.4.1.2). Catalysed by acetyl-CoA carboxylase, biotin carboxylase subunit: PM3016_2915; acetyl-CoA carboxylase carboxyl transferase subunit alpha: PM3016_1594; acetyl-CoA carboxylase carboxyl transferase subunit beta: PM3016_1593; acetyl-CoA carboxylase biotin carboxyl carrier protein: PM3016_2914.
* (S)-3-Hydroxybutanoyl-CoA <=> Acetoacetyl-CoA. (S)-3-Hydroxybutanoyl-CoA + NAD+ <=> Acetoacetyl-CoA + NADH + H+ (R01975, EC 1.1.1.35). Catalysed by 3-hydroxyacyl-CoA dehydrogenase: PM3016_5692.
* Acetoacetyl-CoA <=> Acetyl-CoA. 2 Acetyl-CoA <=> CoA + Acetoacetyl-CoA (R00238, EC 2.3.1.16, 2.3.1.9). Catalysed by acetyl-CoA C-acetyltransferase: PM3016_2831; acetyl-CoA acyltransferase: PM3016_5691.
* Catechol <=> 2-Hydroxymuconate semialdehyde. Catechol + Oxygen <=> 2-Hydroxymuconate semialdehyde (R00816, EC 1.13.11.2). Catalysed by catechol 2,3-dioxygenase: PM3016_6770.
* 2-Hydroxymuconate <=> gamma-Oxalocrotonate (R03966, EC 5.3.2.6). Catalysed by 4-oxalocrotonate tautomerase: PM3016_1679.
* 4-Hydroxy-2-oxopentanoate <=> Pyruvate + Acetaldehyde. Acetaldehyde + Pyruvate <=> 4-Hydroxy-2-oxopentanoate (R00750, EC 4.1.3.39). Catalysed by 4-hydroxy 2-oxovalerate aldolase: PM3016_446.
* Acetaldehyde <=> Acetyl-CoA. Acetaldehyde + CoA + NAD+ <=> Acetyl-CoA + NADH + H+ (R00228, EC 1.2.1.10). Catalysed by acetaldehyde dehydrogenase / alcohol dehydrogenase: PM3016_1744.
* 4-Methylcatechol <=> 2-Hydroxy-5-methyl-cis,cis-muconic semialdehyde. 4-Methylcatechol + Oxygen <=> 2-Hydroxy-5-methyl-cis,cis-muconic semialdehyde (R05295, EC 1.13.11.2). Catalysed by catechol 2,3-dioxygenase: PM3016_6770.
* 2-Hydroxy-5-methyl-cis,cis-muconate <=> 2-Oxo-5-methyl-cis-muconate (R05389, EC 5.3.2.6). Catalysed by 4-oxalocrotonate tautomerase: PM3016_1679.
* Oxaloacetate + Acetyl-CoA <=> Citrate. Citrate + CoA <=> Acetyl-CoA + H2O + Oxaloacetate (R00351, EC 2.3.3.1, 2.3.3.5). Catalysed by citrate synthase: PM3016_1600, PM3016_3623.
* Isocitrate <=> Oxalosuccinate. Isocitrate + NADP+ <=> Oxalosuccinate + NADPH + H+ (R01899, EC 1.1.1.42). Catalysed by isocitrate dehydrogenase: PM3016_1601.
* Oxalosuccinate <=> 2-Oxoglutarate. Oxalosuccinate <=> 2-Oxoglutarate + CO2 (R00268, EC 1.1.1.42). Catalysed by isocitrate dehydrogenase: PM3016_1601.
* 2-Oxoglutarate <=> L-Glutamate. L-Glutamate + NADP+ + H2O <=> 2-Oxoglutarate + Ammonia + NADPH + H+ (R00248, EC 1.4.1.13, 1.4.1.4). Catalysed by glutamate dehydrogenase (NADP+): PM3016_3845; glutamate synthase (NADPH) large chain: PM3016_508; glutamate synthase (NADPH) small chain: PM3016_6927.
* 5-Aminopentanoate <=> 5-Oxopentanoate. 5-Aminopentanoate + 2-Oxoglutarate <=> 5-Oxopentanoate + L-Glutamate (R02274, EC 2.6.1.48). Catalysed by 4-aminobutyrate aminotransferase / (S)-3-amino-2-methylpropionate transaminase / 5-aminovalerate transaminase: PM3016_6992.
* L-Lysine <=> D-Lysine (R00460, EC 5.1.1.10). Catalysed by amino-acid racemase: PM3016_2769.
* (3S)-3-Hydroxyadipyl-CoA <=> 3-Oxoadipyl-CoA. (3S)-3-Hydroxyadipyl-CoA + NAD+ <=> 3-Oxoadipyl-CoA + NADH + H+ (R06941, EC 1.1.1.157). Catalysed by 3-hydroxybutyryl-CoA dehydrogenase: PM3016_5387.
* 3-Oxoadipyl-CoA <=> Succinyl-CoA. Succinyl-CoA + Acetyl-CoA <=> CoA + 3-Oxoadipyl-CoA (R00829, EC 2.3.1.16). Catalysed by acetyl-CoA acyltransferase: PM3016_5691.
* Acetate <=> Acetyl-CoA. ATP + Acetate + CoA <=> AMP + Diphosphate + Acetyl-CoA (R00235, EC 6.2.1.1). Catalysed by acetyl-CoA synthetase: PM3016_5291.
* 10-Formyltetrahydrofolate <=> 5,10-Methenyltetrahydrofolate. 5,10-Methenyltetrahydrofolate + H2O <=> 10-Formyltetrahydrofolate + H+ (R01655, EC 3.5.4.9). Catalysed by methylenetetrahydrofolate dehydrogenase (NADP+) / methenyltetrahydrofolate cyclohydrolase: PM3016_2920.
* 5,10-Methenyltetrahydrofolate <=> 5,10-Methylenetetrahydrofolate. 5,10-Methylenetetrahydrofolate + NADP+ <=> 5,10-Methenyltetrahydrofolate + NADPH (R01220, EC 1.5.1.5). Catalysed by methylenetetrahydrofolate dehydrogenase (NADP+) / methenyltetrahydrofolate cyclohydrolase: PM3016_2920.
* 5,10-Methylenetetrahydrofolate <=> 5-Methyltetrahydrofolate. 5-Methyltetrahydrofolate + NAD+ <=> 5,10-Methylenetetrahydrofolate + NADH + H+ (R07168, EC 1.5.1.54). Catalysed by methionine synthase / methylenetetrahydrofolate reductase (NADH): PM3016_5253.
* Cadaverine <=> 5-Aminopentanal. Cadaverine + 2-Oxoglutarate <=> 5-Aminopentanal + L-Glutamate (R12214, EC 2.6.1.82). Catalysed by putrescine aminotransferase: PM3016_6993.
* D-Galactonate <=> 2-Dehydro-3-deoxy-D-galactonate. D-Galactonate <=> 2-Dehydro-3-deoxy-D-galactonate + H2O (R03033, EC 4.2.1.6). Catalysed by galactonate dehydratase: PM3016_3381.
* L-Ribulose 5-phosphate <=> D-Xylulose 5-phosphate (R05850, EC 5.1.3.4). Catalysed by L-ribulose-5-phosphate 4-epimerase: PM3016_1800.
* 3-Oxopropanoate <=> Acetyl-CoA. 3-Oxopropanoate + CoA + NAD+ <=> Acetyl-CoA + CO2 + NADH + H+ (R00705, EC 1.2.1.18, 1.2.1.27). Catalysed by malonate-semialdehyde dehydrogenase (acetylating) / methylmalonate-semialdehyde dehydrogenase: PM3016_2234, PM3016_2736, PM3016_5732.
* 3-Oxopropanoate <=> Acetyl-CoA. 3-Oxopropanoate + CoA + NADP+ <=> Acetyl-CoA + CO2 + NADPH + H+ (R00706, EC 1.2.1.18). Catalysed by malonate-semialdehyde dehydrogenase (acetylating) / methylmalonate-semialdehyde dehydrogenase: PM3016_2234, PM3016_2736, PM3016_5732.
* Oxaloacetate <=> Phosphoenolpyruvate. ATP + Oxaloacetate <=> ADP + Phosphoenolpyruvate + CO2 (R00341, EC 4.1.1.49). Catalysed by phosphoenolpyruvate carboxykinase (ATP): PM3016_2703.
* Thiosulfate <=> Tetrathionate. 2 Thiosulfate + Decylubiquinone <=> Tetrathionate + Decylubiquinol (R07177, EC 1.8.5.2). Catalysed by thiosulfate dehydrogenase (quinone) large subunit: PM3016_2796, PM3016_380, PM3016_4408.
* (S)-Malate <=> Oxaloacetate. (S)-Malate + Quinone <=> Oxaloacetate + Hydroquinone (R00361, EC 1.1.5.4). Catalysed by malate dehydrogenase (quinone): PM3016_2386.
* Acetaldehyde <=> Acetate. Acetaldehyde + NAD+ + H2O <=> Acetate + NADH + H+ (R00710, EC 1.2.1.3). Catalysed by aldehyde dehydrogenase (NAD+): PM3016_1303, PM3016_2846.
* Glycolate <=> Glyoxylate. Glycolate + NADP+ <=> Glyoxylate + NADPH + H+ (R00465, EC 1.1.1.79). Catalysed by glyoxylate/hydroxypyruvate/2-ketogluconate reductase: PM3016_3252.
* Glycolate <=> Glyoxylate. Glycolate + Oxygen <=> Glyoxylate + Hydrogen peroxide (R00475, EC 1.1.3.15). Catalysed by glycolate dehydrogenase FAD-linked subunit: PM3016_3951; glycolate dehydrogenase iron-sulfur subunit: PM3016_3950.
* Glycolate <=> Glyoxylate. Glycolate + Acceptor <=> Glyoxylate + Reduced acceptor (R00476, EC 1.1.99.14). Catalysed by glycolate dehydrogenase FAD-linked subunit: PM3016_3951; glycolate dehydrogenase iron-sulfur subunit: PM3016_3950.
* Glycolate <=> Glyoxylate. Glycolate + NAD+ <=> Glyoxylate + NADH + H+ (R00717, EC 1.1.1.29). Catalysed by glycerate dehydrogenase: PM3016_2107, PM3016_518.
* Pyruvate <=> Phosphoenolpyruvate. ATP + Pyruvate <=> ADP + Phosphoenolpyruvate (R00200, EC 2.7.1.40). Catalysed by pyruvate kinase: PM3016_1595, PM3016_418.
* Phosphonoacetaldehyde <=> Acetaldehyde. Phosphonoacetaldehyde + H2O <=> Acetaldehyde + Orthophosphate (R00747, EC 3.11.1.1). Catalysed by phosphonoacetaldehyde hydrolase: PM3016_778.
* Pyruvate <=> Acetyl-CoA. Pyruvate + CoA + NAD+ <=> Acetyl-CoA + CO2 + NADH + H+ (R00209, EC 1.2.1.104). Catalysed by pyruvate dehydrogenase E1 component subunit alpha: PM3016_5962; pyruvate dehydrogenase E1 component subunit beta: PM3016_5961; dihydrolipoyl dehydrogenase: PM3016_2937, PM3016_5959; pyruvate dehydrogenase E2 component (dihydrolipoyllysine-residue acetyltransferase): PM3016_5960.
* Pyruvate <=> Acetyl-CoA. Acetyl-CoA + Formate <=> CoA + Pyruvate (R00212, EC 2.3.1.54). Catalysed by formate C-acetyltransferase: PM3016_1721.
* (S)-3-Hydroxybutanoyl-CoA <=> Acetoacetyl-CoA. (S)-3-Hydroxybutanoyl-CoA + NADP+ <=> Acetoacetyl-CoA + NADPH + H+ (R01976, EC 1.1.1.157). Catalysed by 3-hydroxybutyryl-CoA dehydrogenase: PM3016_5387.
* L-Glutamate <=> L-Glutamine. 2 L-Glutamate + NADP+ <=> L-Glutamine + 2-Oxoglutarate + NADPH + H+ (R00114, EC 1.4.1.13). Catalysed by glutamate synthase (NADPH) large chain: PM3016_508; glutamate synthase (NADPH) small chain: PM3016_6927.
* L-Glutamate <=> 2-Oxoglutarate. L-Glutamate + NAD+ + H2O <=> 2-Oxoglutarate + Ammonia + NADH + H+ (R00243, EC 1.4.1.2). Catalysed by glutamate dehydrogenase: PM3016_2996, PM3016_5856, PM3016_6995.
* 2-Oxoglutarate <=> Succinyl-CoA. 2-Oxoglutarate + CoA + NAD+ <=> Succinyl-CoA + CO2 + NADH + H+ (R08549, EC 1.2.1.105). Catalysed by dihydrolipoyl dehydrogenase: PM3016_2937, PM3016_5959.
* 4-Aminobutanoate <=> Succinate semialdehyde. 4-Aminobutanoate + 2-Oxoglutarate <=> Succinate semialdehyde + L-Glutamate (R01648, EC 2.6.1.19). Catalysed by 4-aminobutyrate aminotransferase / (S)-3-amino-2-methylpropionate transaminase / 5-aminovalerate transaminase: PM3016_6992.
* L-Glutamate <=> L-Glutamyl-tRNA(Glu). tRNA(Glu) + L-Glutamate + ATP <=> L-Glutamyl-tRNA(Glu) + Diphosphate + AMP (R05578, EC 6.1.1.17). Catalysed by glutamyl-tRNA synthetase: PM3016_7006, PM3016_7366.
* L-Glutamyl-tRNA(Glu) <=> (S)-4-Amino-5-oxopentanoate. L-Glutamyl-tRNA(Glu) + NADPH + H+ <=> (S)-4-Amino-5-oxopentanoate + tRNA(Glu) + NADP+ (R04109, EC 1.2.1.70). Catalysed by glutamyl-tRNA reductase: PM3016_6084.
* (S)-4-Amino-5-oxopentanoate <=> 5-Aminolevulinate. 5-Aminolevulinate <=> (S)-4-Amino-5-oxopentanoate (R02272, EC 5.4.3.8). Catalysed by glutamate-1-semialdehyde 2,1-aminomutase: PM3016_509, PM3016_6076.
* 5-Aminolevulinate <=> Porphobilinogen. 2 5-Aminolevulinate <=> Porphobilinogen + 2 H2O (R00036, EC 4.2.1.24). Catalysed by porphobilinogen synthase: PM3016_6079.
* Porphobilinogen <=> Hydroxymethylbilane. 4 Porphobilinogen + H2O <=> Hydroxymethylbilane + 4 Ammonia (R00084, EC 2.5.1.61). Catalysed by hydroxymethylbilane synthase: PM3016_6081.

The pathway described above: Microbial metabolism in diverse environments - Paenibacillus mucilaginosus 3016
KEGG pathway pmq01120
Class: Pathway map
